modelKMX_BGL (edkerk/pcSecYeastSpecies): Reactions with no subsystem (part 78 of 113)
Organism: an organism or community that the file does not name
17128 reactions and 738 genes.

- 639 ATP + 1278 H2O + 639 GTP + 16 Val-tRNA(Val) + 20 Ile-tRNA(Ile) + 36 Leu-tRNA(Leu) + 4 Trp-tRNA(Trp) + 7 Met-tRNA(Met) + 7 Cys-tRNA(Cys) + 9 His-tRNA(His) + 9 Tyr-tRNA(Tyr) + 17 Ala-tRNA(Ala) + 36 Asn-tRNA(Asn) + 11 Gln-tRNA(Gln) + 15 Gly-tRNA(Gly) + 24 Lys-tRNA(Lys) + 15 Phe-tRNA(Phe) + 9 Pro-tRNA(Pro) + 28 Ser-tRNA(Ser) + 12 Thr-tRNA(Thr) + 15 Asp-tRNA(Asp) + 10 s_0428 + 19 s_0748 -> 1278 H+ + 639 ADP + 1278 phosphate + 639 GDP + 16 tRNA(Val), cytoplasmic + 20 tRNA(Ile), cytoplasmic + 36 tRNA(Leu), cytoplasmic + 4 tRNA(Trp), cytoplasmic + 7 tRNA(Met), cytoplasmic + 7 tRNA(Cys), cytoplasmic + 9 tRNA(His), cytoplasmic + 9 tRNA(Tyr), cytoplasmic + 17 tRNA(Ala), cytoplasmic + 36 tRNA(Asn), cytoplasmic + 11 tRNA(Gln), cytoplasmic + 15 tRNA(Gly), cytoplasmic + 24 tRNA(Lys), cytoplasmic + 15 tRNA(Phe), cytoplasmic + 9 tRNA(Pro), cytoplasmic + 28 tRNA(Ser), cytoplasmic + 12 tRNA(Thr), cytoplasmic + 15 tRNA(Asp), cytoplasmic + KLMA 20796 peptide + 10 s_1583 + 19 s_1591 in the cytoplasm. r_KLMA_20796_peptide_translation, no gene assigned.
- 485 ATP + 970 H2O + 485 GTP + 17 Val-tRNA(Val) + 17 Ile-tRNA(Ile) + 12 Leu-tRNA(Leu) + Trp-tRNA(Trp) + 6 Met-tRNA(Met) + 3 Cys-tRNA(Cys) + 2 His-tRNA(His) + 12 Tyr-tRNA(Tyr) + 24 Ala-tRNA(Ala) + 7 Asn-tRNA(Asn) + 7 Gln-tRNA(Gln) + 9 Gly-tRNA(Gly) + 18 Lys-tRNA(Lys) + 19 Phe-tRNA(Phe) + 14 Pro-tRNA(Pro) + 11 Ser-tRNA(Ser) + 16 Thr-tRNA(Thr) + 16 Asp-tRNA(Asp) + 17 s_0428 + 14 s_0748 -> 970 H+ + 485 ADP + 970 phosphate + 485 GDP + 17 tRNA(Val), cytoplasmic + 17 tRNA(Ile), cytoplasmic + 12 tRNA(Leu), cytoplasmic + tRNA(Trp), cytoplasmic + 6 tRNA(Met), cytoplasmic + 3 tRNA(Cys), cytoplasmic + 2 tRNA(His), cytoplasmic + 12 tRNA(Tyr), cytoplasmic + 24 tRNA(Ala), cytoplasmic + 7 tRNA(Asn), cytoplasmic + 7 tRNA(Gln), cytoplasmic + 9 tRNA(Gly), cytoplasmic + 18 tRNA(Lys), cytoplasmic + 19 tRNA(Phe), cytoplasmic + 14 tRNA(Pro), cytoplasmic + 11 tRNA(Ser), cytoplasmic + 16 tRNA(Thr), cytoplasmic + 16 tRNA(Asp), cytoplasmic + KLMA 20798 peptide + 17 s_1583 + 14 s_1591 in the cytoplasm. r_KLMA_20798_peptide_translation, no gene assigned.
- 1627 ATP + 3254 H2O + 1627 GTP + 50 Val-tRNA(Val) + 45 Ile-tRNA(Ile) + 100 Leu-tRNA(Leu) + 4 Trp-tRNA(Trp) + 15 Met-tRNA(Met) + 6 Cys-tRNA(Cys) + 7 His-tRNA(His) + 18 Tyr-tRNA(Tyr) + 49 Ala-tRNA(Ala) + 47 Asn-tRNA(Asn) + 38 Gln-tRNA(Gln) + 35 Gly-tRNA(Gly) + 73 Lys-tRNA(Lys) + 31 Phe-tRNA(Phe) + 22 Pro-tRNA(Pro) + 72 Ser-tRNA(Ser) + 40 Thr-tRNA(Thr) + 65 Asp-tRNA(Asp) + 35 s_0428 + 61 s_0748 -> 3254 H+ + 1627 ADP + 3254 phosphate + 1627 GDP + 50 tRNA(Val), cytoplasmic + 45 tRNA(Ile), cytoplasmic + 100 tRNA(Leu), cytoplasmic + 4 tRNA(Trp), cytoplasmic + 15 tRNA(Met), cytoplasmic + 6 tRNA(Cys), cytoplasmic + 7 tRNA(His), cytoplasmic + 18 tRNA(Tyr), cytoplasmic + 49 tRNA(Ala), cytoplasmic + 47 tRNA(Asn), cytoplasmic + 38 tRNA(Gln), cytoplasmic + 35 tRNA(Gly), cytoplasmic + 73 tRNA(Lys), cytoplasmic + 31 tRNA(Phe), cytoplasmic + 22 tRNA(Pro), cytoplasmic + 72 tRNA(Ser), cytoplasmic + 40 tRNA(Thr), cytoplasmic + 65 tRNA(Asp), cytoplasmic + KLMA 20808 peptide + 35 s_1583 + 61 s_1591 in the cytoplasm. r_KLMA_20808_peptide_translation, no gene assigned.
- 857 ATP + 1714 H2O + 857 GTP + 25 Val-tRNA(Val) + 30 Ile-tRNA(Ile) + 35 Leu-tRNA(Leu) + 7 Trp-tRNA(Trp) + 11 Met-tRNA(Met) + Cys-tRNA(Cys) + 10 His-tRNA(His) + 22 Tyr-tRNA(Tyr) + 30 Ala-tRNA(Ala) + 24 Asn-tRNA(Asn) + 8 Gln-tRNA(Gln) + 25 Gly-tRNA(Gly) + 40 Lys-tRNA(Lys) + 23 Phe-tRNA(Phe) + 16 Pro-tRNA(Pro) + 23 Ser-tRNA(Ser) + 24 Thr-tRNA(Thr) + 24 Asp-tRNA(Asp) + 14 s_0428 + 36 s_0748 -> 1714 H+ + 857 ADP + 1714 phosphate + 857 GDP + 25 tRNA(Val), cytoplasmic + 30 tRNA(Ile), cytoplasmic + 35 tRNA(Leu), cytoplasmic + 7 tRNA(Trp), cytoplasmic + 11 tRNA(Met), cytoplasmic + tRNA(Cys), cytoplasmic + 10 tRNA(His), cytoplasmic + 22 tRNA(Tyr), cytoplasmic + 30 tRNA(Ala), cytoplasmic + 24 tRNA(Asn), cytoplasmic + 8 tRNA(Gln), cytoplasmic + 25 tRNA(Gly), cytoplasmic + 40 tRNA(Lys), cytoplasmic + 23 tRNA(Phe), cytoplasmic + 16 tRNA(Pro), cytoplasmic + 23 tRNA(Ser), cytoplasmic + 24 tRNA(Thr), cytoplasmic + 24 tRNA(Asp), cytoplasmic + KLMA 20811 peptide + 14 s_1583 + 36 s_1591 in the cytoplasm. r_KLMA_20811_peptide_translation, no gene assigned.
- 1129 ATP + 2258 H2O + 1129 GTP + 35 Val-tRNA(Val) + 49 Ile-tRNA(Ile) + 75 Leu-tRNA(Leu) + 4 Trp-tRNA(Trp) + 6 Met-tRNA(Met) + 3 Cys-tRNA(Cys) + 16 His-tRNA(His) + 24 Tyr-tRNA(Tyr) + 9 Ala-tRNA(Ala) + 35 Asn-tRNA(Asn) + 16 Gln-tRNA(Gln) + 23 Gly-tRNA(Gly) + 45 Lys-tRNA(Lys) + 17 Phe-tRNA(Phe) + 27 Pro-tRNA(Pro) + 58 Ser-tRNA(Ser) + 29 Thr-tRNA(Thr) + 37 Asp-tRNA(Asp) + 27 s_0428 + 29 s_0748 -> 2258 H+ + 1129 ADP + 2258 phosphate + 1129 GDP + 35 tRNA(Val), cytoplasmic + 49 tRNA(Ile), cytoplasmic + 75 tRNA(Leu), cytoplasmic + 4 tRNA(Trp), cytoplasmic + 6 tRNA(Met), cytoplasmic + 3 tRNA(Cys), cytoplasmic + 16 tRNA(His), cytoplasmic + 24 tRNA(Tyr), cytoplasmic + 9 tRNA(Ala), cytoplasmic + 35 tRNA(Asn), cytoplasmic + 16 tRNA(Gln), cytoplasmic + 23 tRNA(Gly), cytoplasmic + 45 tRNA(Lys), cytoplasmic + 17 tRNA(Phe), cytoplasmic + 27 tRNA(Pro), cytoplasmic + 58 tRNA(Ser), cytoplasmic + 29 tRNA(Thr), cytoplasmic + 37 tRNA(Asp), cytoplasmic + KLMA 20817 peptide + 27 s_1583 + 29 s_1591 in the cytoplasm. r_KLMA_20817_peptide_translation, no gene assigned.
- 1023 ATP + 2046 H2O + 1023 GTP + 35 Val-tRNA(Val) + 37 Ile-tRNA(Ile) + 48 Leu-tRNA(Leu) + 17 Trp-tRNA(Trp) + 20 Met-tRNA(Met) + 9 Cys-tRNA(Cys) + 9 His-tRNA(His) + 23 Tyr-tRNA(Tyr) + 32 Ala-tRNA(Ala) + 23 Asn-tRNA(Asn) + 13 Gln-tRNA(Gln) + 35 Gly-tRNA(Gly) + 29 Lys-tRNA(Lys) + 27 Phe-tRNA(Phe) + 15 Pro-tRNA(Pro) + 54 Ser-tRNA(Ser) + 28 Thr-tRNA(Thr) + 18 Asp-tRNA(Asp) + 17 s_0428 + 22 s_0748 -> 2046 H+ + 1023 ADP + 2046 phosphate + 1023 GDP + 35 tRNA(Val), cytoplasmic + 37 tRNA(Ile), cytoplasmic + 48 tRNA(Leu), cytoplasmic + 17 tRNA(Trp), cytoplasmic + 20 tRNA(Met), cytoplasmic + 9 tRNA(Cys), cytoplasmic + 9 tRNA(His), cytoplasmic + 23 tRNA(Tyr), cytoplasmic + 32 tRNA(Ala), cytoplasmic + 23 tRNA(Asn), cytoplasmic + 13 tRNA(Gln), cytoplasmic + 35 tRNA(Gly), cytoplasmic + 29 tRNA(Lys), cytoplasmic + 27 tRNA(Phe), cytoplasmic + 15 tRNA(Pro), cytoplasmic + 54 tRNA(Ser), cytoplasmic + 28 tRNA(Thr), cytoplasmic + 18 tRNA(Asp), cytoplasmic + KLMA 20826 peptide + 17 s_1583 + 22 s_1591 in the cytoplasm. r_KLMA_20826_peptide_translation, no gene assigned.
- 1117 ATP + 2234 H2O + 1117 GTP + 39 Val-tRNA(Val) + 27 Ile-tRNA(Ile) + 50 Leu-tRNA(Leu) + 10 Trp-tRNA(Trp) + 17 Met-tRNA(Met) + 13 Cys-tRNA(Cys) + 9 His-tRNA(His) + 19 Tyr-tRNA(Tyr) + 30 Ala-tRNA(Ala) + 27 Asn-tRNA(Asn) + 12 Gln-tRNA(Gln) + 45 Gly-tRNA(Gly) + 37 Lys-tRNA(Lys) + 26 Phe-tRNA(Phe) + 34 Pro-tRNA(Pro) + 39 Ser-tRNA(Ser) + 37 Thr-tRNA(Thr) + 27 Asp-tRNA(Asp) + 18 s_0428 + 42 s_0748 -> 2234 H+ + 1117 ADP + 2234 phosphate + 1117 GDP + 39 tRNA(Val), cytoplasmic + 27 tRNA(Ile), cytoplasmic + 50 tRNA(Leu), cytoplasmic + 10 tRNA(Trp), cytoplasmic + 17 tRNA(Met), cytoplasmic + 13 tRNA(Cys), cytoplasmic + 9 tRNA(His), cytoplasmic + 19 tRNA(Tyr), cytoplasmic + 30 tRNA(Ala), cytoplasmic + 27 tRNA(Asn), cytoplasmic + 12 tRNA(Gln), cytoplasmic + 45 tRNA(Gly), cytoplasmic + 37 tRNA(Lys), cytoplasmic + 26 tRNA(Phe), cytoplasmic + 34 tRNA(Pro), cytoplasmic + 39 tRNA(Ser), cytoplasmic + 37 tRNA(Thr), cytoplasmic + 27 tRNA(Asp), cytoplasmic + KLMA 20827 peptide + 18 s_1583 + 42 s_1591 in the cytoplasm. r_KLMA_20827_peptide_translation, no gene assigned.
- 945 ATP + 1890 H2O + 945 GTP + 16 Val-tRNA(Val) + 19 Ile-tRNA(Ile) + 58 Leu-tRNA(Leu) + 6 Trp-tRNA(Trp) + 4 Met-tRNA(Met) + 8 Cys-tRNA(Cys) + 12 His-tRNA(His) + 30 Tyr-tRNA(Tyr) + 23 Ala-tRNA(Ala) + 36 Asn-tRNA(Asn) + 19 Gln-tRNA(Gln) + 26 Gly-tRNA(Gly) + 23 Lys-tRNA(Lys) + 25 Phe-tRNA(Phe) + 17 Pro-tRNA(Pro) + 45 Ser-tRNA(Ser) + 29 Thr-tRNA(Thr) + 26 Asp-tRNA(Asp) + 16 s_0428 + 34 s_0748 -> 1890 H+ + 945 ADP + 1890 phosphate + 945 GDP + 16 tRNA(Val), cytoplasmic + 19 tRNA(Ile), cytoplasmic + 58 tRNA(Leu), cytoplasmic + 6 tRNA(Trp), cytoplasmic + 4 tRNA(Met), cytoplasmic + 8 tRNA(Cys), cytoplasmic + 12 tRNA(His), cytoplasmic + 30 tRNA(Tyr), cytoplasmic + 23 tRNA(Ala), cytoplasmic + 36 tRNA(Asn), cytoplasmic + 19 tRNA(Gln), cytoplasmic + 26 tRNA(Gly), cytoplasmic + 23 tRNA(Lys), cytoplasmic + 25 tRNA(Phe), cytoplasmic + 17 tRNA(Pro), cytoplasmic + 45 tRNA(Ser), cytoplasmic + 29 tRNA(Thr), cytoplasmic + 26 tRNA(Asp), cytoplasmic + KLMA 20829 peptide + 16 s_1583 + 34 s_1591 in the cytoplasm. r_KLMA_20829_peptide_translation, no gene assigned.
- 1163 ATP + 2326 H2O + 1163 GTP + 42 Val-tRNA(Val) + 41 Ile-tRNA(Ile) + 44 Leu-tRNA(Leu) + 7 Trp-tRNA(Trp) + 21 Met-tRNA(Met) + 11 Cys-tRNA(Cys) + 10 His-tRNA(His) + 30 Tyr-tRNA(Tyr) + 46 Ala-tRNA(Ala) + 28 Asn-tRNA(Asn) + 14 Gln-tRNA(Gln) + 42 Gly-tRNA(Gly) + 31 Lys-tRNA(Lys) + 43 Phe-tRNA(Phe) + 24 Pro-tRNA(Pro) + 53 Ser-tRNA(Ser) + 27 Thr-tRNA(Thr) + 18 Asp-tRNA(Asp) + 24 s_0428 + 25 s_0748 -> 2326 H+ + 1163 ADP + 2326 phosphate + 1163 GDP + 42 tRNA(Val), cytoplasmic + 41 tRNA(Ile), cytoplasmic + 44 tRNA(Leu), cytoplasmic + 7 tRNA(Trp), cytoplasmic + 21 tRNA(Met), cytoplasmic + 11 tRNA(Cys), cytoplasmic + 10 tRNA(His), cytoplasmic + 30 tRNA(Tyr), cytoplasmic + 46 tRNA(Ala), cytoplasmic + 28 tRNA(Asn), cytoplasmic + 14 tRNA(Gln), cytoplasmic + 42 tRNA(Gly), cytoplasmic + 31 tRNA(Lys), cytoplasmic + 43 tRNA(Phe), cytoplasmic + 24 tRNA(Pro), cytoplasmic + 53 tRNA(Ser), cytoplasmic + 27 tRNA(Thr), cytoplasmic + 18 tRNA(Asp), cytoplasmic + KLMA 20830 peptide + 24 s_1583 + 25 s_1591 in the cytoplasm. r_KLMA_20830_peptide_translation, no gene assigned.
- 979 ATP + 1958 H2O + 979 GTP + 27 Val-tRNA(Val) + 41 Ile-tRNA(Ile) + 48 Leu-tRNA(Leu) + 5 Trp-tRNA(Trp) + 21 Met-tRNA(Met) + 12 Cys-tRNA(Cys) + 14 His-tRNA(His) + 17 Tyr-tRNA(Tyr) + 36 Ala-tRNA(Ala) + 25 Asn-tRNA(Asn) + 16 Gln-tRNA(Gln) + 34 Gly-tRNA(Gly) + 32 Lys-tRNA(Lys) + 22 Phe-tRNA(Phe) + 21 Pro-tRNA(Pro) + 28 Ser-tRNA(Ser) + 24 Thr-tRNA(Thr) + 27 Asp-tRNA(Asp) + 14 s_0428 + 25 s_0748 -> 1958 H+ + 979 ADP + 1958 phosphate + 979 GDP + 27 tRNA(Val), cytoplasmic + 41 tRNA(Ile), cytoplasmic + 48 tRNA(Leu), cytoplasmic + 5 tRNA(Trp), cytoplasmic + 21 tRNA(Met), cytoplasmic + 12 tRNA(Cys), cytoplasmic + 14 tRNA(His), cytoplasmic + 17 tRNA(Tyr), cytoplasmic + 36 tRNA(Ala), cytoplasmic + 25 tRNA(Asn), cytoplasmic + 16 tRNA(Gln), cytoplasmic + 34 tRNA(Gly), cytoplasmic + 32 tRNA(Lys), cytoplasmic + 22 tRNA(Phe), cytoplasmic + 21 tRNA(Pro), cytoplasmic + 28 tRNA(Ser), cytoplasmic + 24 tRNA(Thr), cytoplasmic + 27 tRNA(Asp), cytoplasmic + KLMA 20831 peptide + 14 s_1583 + 25 s_1591 in the cytoplasm. r_KLMA_20831_peptide_translation, no gene assigned.
- 459 ATP + 918 H2O + 459 GTP + 15 Val-tRNA(Val) + 17 Ile-tRNA(Ile) + 26 Leu-tRNA(Leu) + 2 Trp-tRNA(Trp) + 6 Met-tRNA(Met) + 4 Cys-tRNA(Cys) + 6 His-tRNA(His) + 4 Tyr-tRNA(Tyr) + 8 Ala-tRNA(Ala) + 8 Asn-tRNA(Asn) + 5 Gln-tRNA(Gln) + 18 Gly-tRNA(Gly) + 16 Lys-tRNA(Lys) + 11 Phe-tRNA(Phe) + 11 Pro-tRNA(Pro) + 12 Ser-tRNA(Ser) + 23 Thr-tRNA(Thr) + 16 Asp-tRNA(Asp) + 7 s_0428 + 14 s_0748 -> 918 H+ + 459 ADP + 918 phosphate + 459 GDP + 15 tRNA(Val), cytoplasmic + 17 tRNA(Ile), cytoplasmic + 26 tRNA(Leu), cytoplasmic + 2 tRNA(Trp), cytoplasmic + 6 tRNA(Met), cytoplasmic + 4 tRNA(Cys), cytoplasmic + 6 tRNA(His), cytoplasmic + 4 tRNA(Tyr), cytoplasmic + 8 tRNA(Ala), cytoplasmic + 8 tRNA(Asn), cytoplasmic + 5 tRNA(Gln), cytoplasmic + 18 tRNA(Gly), cytoplasmic + 16 tRNA(Lys), cytoplasmic + 11 tRNA(Phe), cytoplasmic + 11 tRNA(Pro), cytoplasmic + 12 tRNA(Ser), cytoplasmic + 23 tRNA(Thr), cytoplasmic + 16 tRNA(Asp), cytoplasmic + KLMA 20832 peptide + 7 s_1583 + 14 s_1591 in the cytoplasm. r_KLMA_20832_peptide_translation, no gene assigned.
- 1073 ATP + 2146 H2O + 1073 GTP + 45 Val-tRNA(Val) + 37 Ile-tRNA(Ile) + 59 Leu-tRNA(Leu) + 11 Trp-tRNA(Trp) + 18 Met-tRNA(Met) + 10 Cys-tRNA(Cys) + 10 His-tRNA(His) + 18 Tyr-tRNA(Tyr) + 45 Ala-tRNA(Ala) + 16 Asn-tRNA(Asn) + 10 Gln-tRNA(Gln) + 33 Gly-tRNA(Gly) + 21 Lys-tRNA(Lys) + 31 Phe-tRNA(Phe) + 18 Pro-tRNA(Pro) + 68 Ser-tRNA(Ser) + 32 Thr-tRNA(Thr) + 14 Asp-tRNA(Asp) + 20 s_0428 + 20 s_0748 -> 2146 H+ + 1073 ADP + 2146 phosphate + 1073 GDP + 45 tRNA(Val), cytoplasmic + 37 tRNA(Ile), cytoplasmic + 59 tRNA(Leu), cytoplasmic + 11 tRNA(Trp), cytoplasmic + 18 tRNA(Met), cytoplasmic + 10 tRNA(Cys), cytoplasmic + 10 tRNA(His), cytoplasmic + 18 tRNA(Tyr), cytoplasmic + 45 tRNA(Ala), cytoplasmic + 16 tRNA(Asn), cytoplasmic + 10 tRNA(Gln), cytoplasmic + 33 tRNA(Gly), cytoplasmic + 21 tRNA(Lys), cytoplasmic + 31 tRNA(Phe), cytoplasmic + 18 tRNA(Pro), cytoplasmic + 68 tRNA(Ser), cytoplasmic + 32 tRNA(Thr), cytoplasmic + 14 tRNA(Asp), cytoplasmic + KLMA 20833 peptide + 20 s_1583 + 20 s_1591 in the cytoplasm. r_KLMA_20833_peptide_translation, no gene assigned.
- 1109 ATP + 2218 H2O + 1109 GTP + 28 Val-tRNA(Val) + 46 Ile-tRNA(Ile) + 53 Leu-tRNA(Leu) + 4 Trp-tRNA(Trp) + 13 Met-tRNA(Met) + 7 Cys-tRNA(Cys) + 10 His-tRNA(His) + 21 Tyr-tRNA(Tyr) + 34 Ala-tRNA(Ala) + 19 Asn-tRNA(Asn) + 17 Gln-tRNA(Gln) + 39 Gly-tRNA(Gly) + 38 Lys-tRNA(Lys) + 24 Phe-tRNA(Phe) + 45 Pro-tRNA(Pro) + 40 Ser-tRNA(Ser) + 33 Thr-tRNA(Thr) + 36 Asp-tRNA(Asp) + 12 s_0428 + 35 s_0748 -> 2218 H+ + 1109 ADP + 2218 phosphate + 1109 GDP + 28 tRNA(Val), cytoplasmic + 46 tRNA(Ile), cytoplasmic + 53 tRNA(Leu), cytoplasmic + 4 tRNA(Trp), cytoplasmic + 13 tRNA(Met), cytoplasmic + 7 tRNA(Cys), cytoplasmic + 10 tRNA(His), cytoplasmic + 21 tRNA(Tyr), cytoplasmic + 34 tRNA(Ala), cytoplasmic + 19 tRNA(Asn), cytoplasmic + 17 tRNA(Gln), cytoplasmic + 39 tRNA(Gly), cytoplasmic + 38 tRNA(Lys), cytoplasmic + 24 tRNA(Phe), cytoplasmic + 45 tRNA(Pro), cytoplasmic + 40 tRNA(Ser), cytoplasmic + 33 tRNA(Thr), cytoplasmic + 36 tRNA(Asp), cytoplasmic + KLMA 20834 peptide + 12 s_1583 + 35 s_1591 in the cytoplasm. r_KLMA_20834_peptide_translation, no gene assigned.
- 1137 ATP + 2274 H2O + 1137 GTP + 56 Val-tRNA(Val) + 41 Ile-tRNA(Ile) + 58 Leu-tRNA(Leu) + 4 Trp-tRNA(Trp) + 22 Met-tRNA(Met) + 10 Cys-tRNA(Cys) + 7 His-tRNA(His) + 21 Tyr-tRNA(Tyr) + 56 Ala-tRNA(Ala) + 20 Asn-tRNA(Asn) + 17 Gln-tRNA(Gln) + 49 Gly-tRNA(Gly) + 28 Lys-tRNA(Lys) + 39 Phe-tRNA(Phe) + 15 Pro-tRNA(Pro) + 49 Ser-tRNA(Ser) + 25 Thr-tRNA(Thr) + 13 Asp-tRNA(Asp) + 13 s_0428 + 25 s_0748 -> 2274 H+ + 1137 ADP + 2274 phosphate + 1137 GDP + 56 tRNA(Val), cytoplasmic + 41 tRNA(Ile), cytoplasmic + 58 tRNA(Leu), cytoplasmic + 4 tRNA(Trp), cytoplasmic + 22 tRNA(Met), cytoplasmic + 10 tRNA(Cys), cytoplasmic + 7 tRNA(His), cytoplasmic + 21 tRNA(Tyr), cytoplasmic + 56 tRNA(Ala), cytoplasmic + 20 tRNA(Asn), cytoplasmic + 17 tRNA(Gln), cytoplasmic + 49 tRNA(Gly), cytoplasmic + 28 tRNA(Lys), cytoplasmic + 39 tRNA(Phe), cytoplasmic + 15 tRNA(Pro), cytoplasmic + 49 tRNA(Ser), cytoplasmic + 25 tRNA(Thr), cytoplasmic + 13 tRNA(Asp), cytoplasmic + KLMA 30001 peptide + 13 s_1583 + 25 s_1591 in the cytoplasm. r_KLMA_30001_peptide_translation, no gene assigned.
- 2053 ATP + 4106 H2O + 2053 GTP + 74 Val-tRNA(Val) + 54 Ile-tRNA(Ile) + 75 Leu-tRNA(Leu) + 19 Trp-tRNA(Trp) + 10 Met-tRNA(Met) + 7 Cys-tRNA(Cys) + 37 His-tRNA(His) + 54 Tyr-tRNA(Tyr) + 49 Ala-tRNA(Ala) + 58 Asn-tRNA(Asn) + 28 Gln-tRNA(Gln) + 68 Gly-tRNA(Gly) + 82 Lys-tRNA(Lys) + 58 Phe-tRNA(Phe) + 51 Pro-tRNA(Pro) + 62 Ser-tRNA(Ser) + 49 Thr-tRNA(Thr) + 75 Asp-tRNA(Asp) + 34 s_0428 + 82 s_0748 -> 4106 H+ + 2053 ADP + 4106 phosphate + 2053 GDP + 74 tRNA(Val), cytoplasmic + 54 tRNA(Ile), cytoplasmic + 75 tRNA(Leu), cytoplasmic + 19 tRNA(Trp), cytoplasmic + 10 tRNA(Met), cytoplasmic + 7 tRNA(Cys), cytoplasmic + 37 tRNA(His), cytoplasmic + 54 tRNA(Tyr), cytoplasmic + 49 tRNA(Ala), cytoplasmic + 58 tRNA(Asn), cytoplasmic + 28 tRNA(Gln), cytoplasmic + 68 tRNA(Gly), cytoplasmic + 82 tRNA(Lys), cytoplasmic + 58 tRNA(Phe), cytoplasmic + 51 tRNA(Pro), cytoplasmic + 62 tRNA(Ser), cytoplasmic + 49 tRNA(Thr), cytoplasmic + 75 tRNA(Asp), cytoplasmic + KLMA 30009 peptide + 34 s_1583 + 82 s_1591 in the cytoplasm. r_KLMA_30009_peptide_translation, no gene assigned.
- 1177 ATP + 2354 H2O + 1177 GTP + 43 Val-tRNA(Val) + 37 Ile-tRNA(Ile) + 58 Leu-tRNA(Leu) + 8 Trp-tRNA(Trp) + 19 Met-tRNA(Met) + 9 Cys-tRNA(Cys) + 9 His-tRNA(His) + 27 Tyr-tRNA(Tyr) + 49 Ala-tRNA(Ala) + 28 Asn-tRNA(Asn) + 16 Gln-tRNA(Gln) + 43 Gly-tRNA(Gly) + 32 Lys-tRNA(Lys) + 39 Phe-tRNA(Phe) + 19 Pro-tRNA(Pro) + 49 Ser-tRNA(Ser) + 30 Thr-tRNA(Thr) + 20 Asp-tRNA(Asp) + 22 s_0428 + 31 s_0748 -> 2354 H+ + 1177 ADP + 2354 phosphate + 1177 GDP + 43 tRNA(Val), cytoplasmic + 37 tRNA(Ile), cytoplasmic + 58 tRNA(Leu), cytoplasmic + 8 tRNA(Trp), cytoplasmic + 19 tRNA(Met), cytoplasmic + 9 tRNA(Cys), cytoplasmic + 9 tRNA(His), cytoplasmic + 27 tRNA(Tyr), cytoplasmic + 49 tRNA(Ala), cytoplasmic + 28 tRNA(Asn), cytoplasmic + 16 tRNA(Gln), cytoplasmic + 43 tRNA(Gly), cytoplasmic + 32 tRNA(Lys), cytoplasmic + 39 tRNA(Phe), cytoplasmic + 19 tRNA(Pro), cytoplasmic + 49 tRNA(Ser), cytoplasmic + 30 tRNA(Thr), cytoplasmic + 20 tRNA(Asp), cytoplasmic + KLMA 30010 peptide + 22 s_1583 + 31 s_1591 in the cytoplasm. r_KLMA_30010_peptide_translation, no gene assigned.
- 1693 ATP + 3386 H2O + 1693 GTP + 69 Val-tRNA(Val) + 45 Ile-tRNA(Ile) + 72 Leu-tRNA(Leu) + 11 Trp-tRNA(Trp) + 12 Met-tRNA(Met) + 5 Cys-tRNA(Cys) + 13 His-tRNA(His) + 30 Tyr-tRNA(Tyr) + 55 Ala-tRNA(Ala) + 48 Asn-tRNA(Asn) + 20 Gln-tRNA(Gln) + 73 Gly-tRNA(Gly) + 68 Lys-tRNA(Lys) + 41 Phe-tRNA(Phe) + 32 Pro-tRNA(Pro) + 60 Ser-tRNA(Ser) + 41 Thr-tRNA(Thr) + 54 Asp-tRNA(Asp) + 31 s_0428 + 66 s_0748 -> 3386 H+ + 1693 ADP + 3386 phosphate + 1693 GDP + 69 tRNA(Val), cytoplasmic + 45 tRNA(Ile), cytoplasmic + 72 tRNA(Leu), cytoplasmic + 11 tRNA(Trp), cytoplasmic + 12 tRNA(Met), cytoplasmic + 5 tRNA(Cys), cytoplasmic + 13 tRNA(His), cytoplasmic + 30 tRNA(Tyr), cytoplasmic + 55 tRNA(Ala), cytoplasmic + 48 tRNA(Asn), cytoplasmic + 20 tRNA(Gln), cytoplasmic + 73 tRNA(Gly), cytoplasmic + 68 tRNA(Lys), cytoplasmic + 41 tRNA(Phe), cytoplasmic + 32 tRNA(Pro), cytoplasmic + 60 tRNA(Ser), cytoplasmic + 41 tRNA(Thr), cytoplasmic + 54 tRNA(Asp), cytoplasmic + KLMA 30011 peptide + 31 s_1583 + 66 s_1591 in the cytoplasm. r_KLMA_30011_peptide_translation, no gene assigned.
- 1129 ATP + 2258 H2O + 1129 GTP + 35 Val-tRNA(Val) + 30 Ile-tRNA(Ile) + 62 Leu-tRNA(Leu) + 5 Trp-tRNA(Trp) + 14 Met-tRNA(Met) + 4 Cys-tRNA(Cys) + 13 His-tRNA(His) + 20 Tyr-tRNA(Tyr) + 38 Ala-tRNA(Ala) + 30 Asn-tRNA(Asn) + 21 Gln-tRNA(Gln) + 36 Gly-tRNA(Gly) + 49 Lys-tRNA(Lys) + 26 Phe-tRNA(Phe) + 21 Pro-tRNA(Pro) + 34 Ser-tRNA(Ser) + 30 Thr-tRNA(Thr) + 31 Asp-tRNA(Asp) + 24 s_0428 + 41 s_0748 -> 2258 H+ + 1129 ADP + 2258 phosphate + 1129 GDP + 35 tRNA(Val), cytoplasmic + 30 tRNA(Ile), cytoplasmic + 62 tRNA(Leu), cytoplasmic + 5 tRNA(Trp), cytoplasmic + 14 tRNA(Met), cytoplasmic + 4 tRNA(Cys), cytoplasmic + 13 tRNA(His), cytoplasmic + 20 tRNA(Tyr), cytoplasmic + 38 tRNA(Ala), cytoplasmic + 30 tRNA(Asn), cytoplasmic + 21 tRNA(Gln), cytoplasmic + 36 tRNA(Gly), cytoplasmic + 49 tRNA(Lys), cytoplasmic + 26 tRNA(Phe), cytoplasmic + 21 tRNA(Pro), cytoplasmic + 34 tRNA(Ser), cytoplasmic + 30 tRNA(Thr), cytoplasmic + 31 tRNA(Asp), cytoplasmic + KLMA 30013 peptide + 24 s_1583 + 41 s_1591 in the cytoplasm. r_KLMA_30013_peptide_translation, no gene assigned.
- 621 ATP + 1242 H2O + 621 GTP + 18 Val-tRNA(Val) + 25 Ile-tRNA(Ile) + 28 Leu-tRNA(Leu) + 6 Trp-tRNA(Trp) + 3 Met-tRNA(Met) + Cys-tRNA(Cys) + 5 His-tRNA(His) + 9 Tyr-tRNA(Tyr) + 22 Ala-tRNA(Ala) + 19 Asn-tRNA(Asn) + 10 Gln-tRNA(Gln) + 19 Gly-tRNA(Gly) + 26 Lys-tRNA(Lys) + 9 Phe-tRNA(Phe) + 19 Pro-tRNA(Pro) + 19 Ser-tRNA(Ser) + 23 Thr-tRNA(Thr) + 20 Asp-tRNA(Asp) + 10 s_0428 + 19 s_0748 -> 1242 H+ + 621 ADP + 1242 phosphate + 621 GDP + 18 tRNA(Val), cytoplasmic + 25 tRNA(Ile), cytoplasmic + 28 tRNA(Leu), cytoplasmic + 6 tRNA(Trp), cytoplasmic + 3 tRNA(Met), cytoplasmic + tRNA(Cys), cytoplasmic + 5 tRNA(His), cytoplasmic + 9 tRNA(Tyr), cytoplasmic + 22 tRNA(Ala), cytoplasmic + 19 tRNA(Asn), cytoplasmic + 10 tRNA(Gln), cytoplasmic + 19 tRNA(Gly), cytoplasmic + 26 tRNA(Lys), cytoplasmic + 9 tRNA(Phe), cytoplasmic + 19 tRNA(Pro), cytoplasmic + 19 tRNA(Ser), cytoplasmic + 23 tRNA(Thr), cytoplasmic + 20 tRNA(Asp), cytoplasmic + KLMA 30016 peptide + 10 s_1583 + 19 s_1591 in the cytoplasm. r_KLMA_30016_peptide_translation, no gene assigned.
- 1141 ATP + 2282 H2O + 1141 GTP + 45 Val-tRNA(Val) + 61 Ile-tRNA(Ile) + 43 Leu-tRNA(Leu) + 11 Trp-tRNA(Trp) + 16 Met-tRNA(Met) + 12 Cys-tRNA(Cys) + 10 His-tRNA(His) + 24 Tyr-tRNA(Tyr) + 45 Ala-tRNA(Ala) + 23 Asn-tRNA(Asn) + 12 Gln-tRNA(Gln) + 41 Gly-tRNA(Gly) + 20 Lys-tRNA(Lys) + 41 Phe-tRNA(Phe) + 24 Pro-tRNA(Pro) + 48 Ser-tRNA(Ser) + 34 Thr-tRNA(Thr) + 16 Asp-tRNA(Asp) + 22 s_0428 + 22 s_0748 -> 2282 H+ + 1141 ADP + 2282 phosphate + 1141 GDP + 45 tRNA(Val), cytoplasmic + 61 tRNA(Ile), cytoplasmic + 43 tRNA(Leu), cytoplasmic + 11 tRNA(Trp), cytoplasmic + 16 tRNA(Met), cytoplasmic + 12 tRNA(Cys), cytoplasmic + 10 tRNA(His), cytoplasmic + 24 tRNA(Tyr), cytoplasmic + 45 tRNA(Ala), cytoplasmic + 23 tRNA(Asn), cytoplasmic + 12 tRNA(Gln), cytoplasmic + 41 tRNA(Gly), cytoplasmic + 20 tRNA(Lys), cytoplasmic + 41 tRNA(Phe), cytoplasmic + 24 tRNA(Pro), cytoplasmic + 48 tRNA(Ser), cytoplasmic + 34 tRNA(Thr), cytoplasmic + 16 tRNA(Asp), cytoplasmic + KLMA 30017 peptide + 22 s_1583 + 22 s_1591 in the cytoplasm. r_KLMA_30017_peptide_translation, no gene assigned.
- 685 ATP + 1370 H2O + 685 GTP + 28 Val-tRNA(Val) + 19 Ile-tRNA(Ile) + 33 Leu-tRNA(Leu) + 3 Trp-tRNA(Trp) + 3 Met-tRNA(Met) + 2 Cys-tRNA(Cys) + 8 His-tRNA(His) + 13 Tyr-tRNA(Tyr) + 28 Ala-tRNA(Ala) + 19 Asn-tRNA(Asn) + 13 Gln-tRNA(Gln) + 17 Gly-tRNA(Gly) + 30 Lys-tRNA(Lys) + 18 Phe-tRNA(Phe) + 11 Pro-tRNA(Pro) + 18 Ser-tRNA(Ser) + 24 Thr-tRNA(Thr) + 22 Asp-tRNA(Asp) + 9 s_0428 + 24 s_0748 -> 1370 H+ + 685 ADP + 1370 phosphate + 685 GDP + 28 tRNA(Val), cytoplasmic + 19 tRNA(Ile), cytoplasmic + 33 tRNA(Leu), cytoplasmic + 3 tRNA(Trp), cytoplasmic + 3 tRNA(Met), cytoplasmic + 2 tRNA(Cys), cytoplasmic + 8 tRNA(His), cytoplasmic + 13 tRNA(Tyr), cytoplasmic + 28 tRNA(Ala), cytoplasmic + 19 tRNA(Asn), cytoplasmic + 13 tRNA(Gln), cytoplasmic + 17 tRNA(Gly), cytoplasmic + 30 tRNA(Lys), cytoplasmic + 18 tRNA(Phe), cytoplasmic + 11 tRNA(Pro), cytoplasmic + 18 tRNA(Ser), cytoplasmic + 24 tRNA(Thr), cytoplasmic + 22 tRNA(Asp), cytoplasmic + KLMA 30018 peptide + 9 s_1583 + 24 s_1591 in the cytoplasm. r_KLMA_30018_peptide_translation, no gene assigned.
- 1077 ATP + 2154 H2O + 1077 GTP + 39 Val-tRNA(Val) + 38 Ile-tRNA(Ile) + 39 Leu-tRNA(Leu) + 9 Trp-tRNA(Trp) + 3 Met-tRNA(Met) + Cys-tRNA(Cys) + 11 His-tRNA(His) + 18 Tyr-tRNA(Tyr) + 26 Ala-tRNA(Ala) + 22 Asn-tRNA(Asn) + 13 Gln-tRNA(Gln) + 36 Gly-tRNA(Gly) + 44 Lys-tRNA(Lys) + 31 Phe-tRNA(Phe) + 28 Pro-tRNA(Pro) + 46 Ser-tRNA(Ser) + 33 Thr-tRNA(Thr) + 36 Asp-tRNA(Asp) + 23 s_0428 + 42 s_0748 -> 2154 H+ + 1077 ADP + 2154 phosphate + 1077 GDP + 39 tRNA(Val), cytoplasmic + 38 tRNA(Ile), cytoplasmic + 39 tRNA(Leu), cytoplasmic + 9 tRNA(Trp), cytoplasmic + 3 tRNA(Met), cytoplasmic + tRNA(Cys), cytoplasmic + 11 tRNA(His), cytoplasmic + 18 tRNA(Tyr), cytoplasmic + 26 tRNA(Ala), cytoplasmic + 22 tRNA(Asn), cytoplasmic + 13 tRNA(Gln), cytoplasmic + 36 tRNA(Gly), cytoplasmic + 44 tRNA(Lys), cytoplasmic + 31 tRNA(Phe), cytoplasmic + 28 tRNA(Pro), cytoplasmic + 46 tRNA(Ser), cytoplasmic + 33 tRNA(Thr), cytoplasmic + 36 tRNA(Asp), cytoplasmic + KLMA 30019 peptide + 23 s_1583 + 42 s_1591 in the cytoplasm. r_KLMA_30019_peptide_translation, no gene assigned.
- 793 ATP + 1586 H2O + 793 GTP + 31 Val-tRNA(Val) + 25 Ile-tRNA(Ile) + 39 Leu-tRNA(Leu) + 4 Trp-tRNA(Trp) + 13 Met-tRNA(Met) + 3 Cys-tRNA(Cys) + 13 His-tRNA(His) + 15 Tyr-tRNA(Tyr) + 33 Ala-tRNA(Ala) + 16 Asn-tRNA(Asn) + 18 Gln-tRNA(Gln) + 22 Gly-tRNA(Gly) + 36 Lys-tRNA(Lys) + 12 Phe-tRNA(Phe) + 20 Pro-tRNA(Pro) + 24 Ser-tRNA(Ser) + 21 Thr-tRNA(Thr) + 20 Asp-tRNA(Asp) + 4 s_0428 + 27 s_0748 -> 1586 H+ + 793 ADP + 1586 phosphate + 793 GDP + 31 tRNA(Val), cytoplasmic + 25 tRNA(Ile), cytoplasmic + 39 tRNA(Leu), cytoplasmic + 4 tRNA(Trp), cytoplasmic + 13 tRNA(Met), cytoplasmic + 3 tRNA(Cys), cytoplasmic + 13 tRNA(His), cytoplasmic + 15 tRNA(Tyr), cytoplasmic + 33 tRNA(Ala), cytoplasmic + 16 tRNA(Asn), cytoplasmic + 18 tRNA(Gln), cytoplasmic + 22 tRNA(Gly), cytoplasmic + 36 tRNA(Lys), cytoplasmic + 12 tRNA(Phe), cytoplasmic + 20 tRNA(Pro), cytoplasmic + 24 tRNA(Ser), cytoplasmic + 21 tRNA(Thr), cytoplasmic + 20 tRNA(Asp), cytoplasmic + KLMA 30024 peptide + 4 s_1583 + 27 s_1591 in the cytoplasm. r_KLMA_30024_peptide_translation, no gene assigned.
- 1249 ATP + 2498 H2O + 1249 GTP + 56 Val-tRNA(Val) + 30 Ile-tRNA(Ile) + 58 Leu-tRNA(Leu) + 8 Trp-tRNA(Trp) + 13 Met-tRNA(Met) + 6 Cys-tRNA(Cys) + 18 His-tRNA(His) + 28 Tyr-tRNA(Tyr) + 37 Ala-tRNA(Ala) + 44 Asn-tRNA(Asn) + 26 Gln-tRNA(Gln) + 34 Gly-tRNA(Gly) + 41 Lys-tRNA(Lys) + 32 Phe-tRNA(Phe) + 22 Pro-tRNA(Pro) + 37 Ser-tRNA(Ser) + 31 Thr-tRNA(Thr) + 39 Asp-tRNA(Asp) + 32 s_0428 + 32 s_0748 -> 2498 H+ + 1249 ADP + 2498 phosphate + 1249 GDP + 56 tRNA(Val), cytoplasmic + 30 tRNA(Ile), cytoplasmic + 58 tRNA(Leu), cytoplasmic + 8 tRNA(Trp), cytoplasmic + 13 tRNA(Met), cytoplasmic + 6 tRNA(Cys), cytoplasmic + 18 tRNA(His), cytoplasmic + 28 tRNA(Tyr), cytoplasmic + 37 tRNA(Ala), cytoplasmic + 44 tRNA(Asn), cytoplasmic + 26 tRNA(Gln), cytoplasmic + 34 tRNA(Gly), cytoplasmic + 41 tRNA(Lys), cytoplasmic + 32 tRNA(Phe), cytoplasmic + 22 tRNA(Pro), cytoplasmic + 37 tRNA(Ser), cytoplasmic + 31 tRNA(Thr), cytoplasmic + 39 tRNA(Asp), cytoplasmic + KLMA 30028 peptide + 32 s_1583 + 32 s_1591 in the cytoplasm. r_KLMA_30028_peptide_translation, no gene assigned.
- 987 ATP + 1974 H2O + 987 GTP + 49 Val-tRNA(Val) + 30 Ile-tRNA(Ile) + 45 Leu-tRNA(Leu) + 3 Trp-tRNA(Trp) + 9 Met-tRNA(Met) + 6 Cys-tRNA(Cys) + 11 His-tRNA(His) + 16 Tyr-tRNA(Tyr) + 37 Ala-tRNA(Ala) + 18 Asn-tRNA(Asn) + 20 Gln-tRNA(Gln) + 38 Gly-tRNA(Gly) + 30 Lys-tRNA(Lys) + 17 Phe-tRNA(Phe) + 16 Pro-tRNA(Pro) + 35 Ser-tRNA(Ser) + 26 Thr-tRNA(Thr) + 25 Asp-tRNA(Asp) + 24 s_0428 + 38 s_0748 -> 1974 H+ + 987 ADP + 1974 phosphate + 987 GDP + 49 tRNA(Val), cytoplasmic + 30 tRNA(Ile), cytoplasmic + 45 tRNA(Leu), cytoplasmic + 3 tRNA(Trp), cytoplasmic + 9 tRNA(Met), cytoplasmic + 6 tRNA(Cys), cytoplasmic + 11 tRNA(His), cytoplasmic + 16 tRNA(Tyr), cytoplasmic + 37 tRNA(Ala), cytoplasmic + 18 tRNA(Asn), cytoplasmic + 20 tRNA(Gln), cytoplasmic + 38 tRNA(Gly), cytoplasmic + 30 tRNA(Lys), cytoplasmic + 17 tRNA(Phe), cytoplasmic + 16 tRNA(Pro), cytoplasmic + 35 tRNA(Ser), cytoplasmic + 26 tRNA(Thr), cytoplasmic + 25 tRNA(Asp), cytoplasmic + KLMA 30029 peptide + 24 s_1583 + 38 s_1591 in the cytoplasm. r_KLMA_30029_peptide_translation, no gene assigned.
- 809 ATP + 1618 H2O + 809 GTP + 26 Val-tRNA(Val) + 24 Ile-tRNA(Ile) + 34 Leu-tRNA(Leu) + 11 Trp-tRNA(Trp) + 8 Met-tRNA(Met) + 8 His-tRNA(His) + 10 Tyr-tRNA(Tyr) + 29 Ala-tRNA(Ala) + 22 Asn-tRNA(Asn) + 17 Gln-tRNA(Gln) + 18 Gly-tRNA(Gly) + 35 Lys-tRNA(Lys) + 23 Phe-tRNA(Phe) + 21 Pro-tRNA(Pro) + 21 Ser-tRNA(Ser) + 26 Thr-tRNA(Thr) + 26 Asp-tRNA(Asp) + 19 s_0428 + 26 s_0748 -> 1618 H+ + 809 ADP + 1618 phosphate + 809 GDP + 26 tRNA(Val), cytoplasmic + 24 tRNA(Ile), cytoplasmic + 34 tRNA(Leu), cytoplasmic + 11 tRNA(Trp), cytoplasmic + 8 tRNA(Met), cytoplasmic + 8 tRNA(His), cytoplasmic + 10 tRNA(Tyr), cytoplasmic + 29 tRNA(Ala), cytoplasmic + 22 tRNA(Asn), cytoplasmic + 17 tRNA(Gln), cytoplasmic + 18 tRNA(Gly), cytoplasmic + 35 tRNA(Lys), cytoplasmic + 23 tRNA(Phe), cytoplasmic + 21 tRNA(Pro), cytoplasmic + 21 tRNA(Ser), cytoplasmic + 26 tRNA(Thr), cytoplasmic + 26 tRNA(Asp), cytoplasmic + KLMA 30031 peptide + 19 s_1583 + 26 s_1591 in the cytoplasm. r_KLMA_30031_peptide_translation, no gene assigned.
- 2595 ATP + 5190 H2O + 2595 GTP + 85 Val-tRNA(Val) + 101 Ile-tRNA(Ile) + 159 Leu-tRNA(Leu) + 17 Trp-tRNA(Trp) + 35 Met-tRNA(Met) + 22 Cys-tRNA(Cys) + 17 His-tRNA(His) + 45 Tyr-tRNA(Tyr) + 78 Ala-tRNA(Ala) + 58 Asn-tRNA(Asn) + 54 Gln-tRNA(Gln) + 71 Gly-tRNA(Gly) + 69 Lys-tRNA(Lys) + 61 Phe-tRNA(Phe) + 27 Pro-tRNA(Pro) + 127 Ser-tRNA(Ser) + 82 Thr-tRNA(Thr) + 57 Asp-tRNA(Asp) + 67 s_0428 + 65 s_0748 -> 5190 H+ + 2595 ADP + 5190 phosphate + 2595 GDP + 85 tRNA(Val), cytoplasmic + 101 tRNA(Ile), cytoplasmic + 159 tRNA(Leu), cytoplasmic + 17 tRNA(Trp), cytoplasmic + 35 tRNA(Met), cytoplasmic + 22 tRNA(Cys), cytoplasmic + 17 tRNA(His), cytoplasmic + 45 tRNA(Tyr), cytoplasmic + 78 tRNA(Ala), cytoplasmic + 58 tRNA(Asn), cytoplasmic + 54 tRNA(Gln), cytoplasmic + 71 tRNA(Gly), cytoplasmic + 69 tRNA(Lys), cytoplasmic + 61 tRNA(Phe), cytoplasmic + 27 tRNA(Pro), cytoplasmic + 127 tRNA(Ser), cytoplasmic + 82 tRNA(Thr), cytoplasmic + 57 tRNA(Asp), cytoplasmic + KLMA 30034 peptide + 67 s_1583 + 65 s_1591 in the cytoplasm. r_KLMA_30034_peptide_translation, no gene assigned.
- 437 ATP + 874 H2O + 437 GTP + 12 Val-tRNA(Val) + 12 Ile-tRNA(Ile) + 27 Leu-tRNA(Leu) + Trp-tRNA(Trp) + 8 Met-tRNA(Met) + 2 Cys-tRNA(Cys) + 5 His-tRNA(His) + 16 Tyr-tRNA(Tyr) + 22 Ala-tRNA(Ala) + 7 Asn-tRNA(Asn) + 7 Gln-tRNA(Gln) + 16 Gly-tRNA(Gly) + 11 Lys-tRNA(Lys) + 15 Phe-tRNA(Phe) + 6 Pro-tRNA(Pro) + 16 Ser-tRNA(Ser) + 11 Thr-tRNA(Thr) + 8 Asp-tRNA(Asp) + 7 s_0428 + 9 s_0748 -> 874 H+ + 437 ADP + 874 phosphate + 437 GDP + 12 tRNA(Val), cytoplasmic + 12 tRNA(Ile), cytoplasmic + 27 tRNA(Leu), cytoplasmic + tRNA(Trp), cytoplasmic + 8 tRNA(Met), cytoplasmic + 2 tRNA(Cys), cytoplasmic + 5 tRNA(His), cytoplasmic + 16 tRNA(Tyr), cytoplasmic + 22 tRNA(Ala), cytoplasmic + 7 tRNA(Asn), cytoplasmic + 7 tRNA(Gln), cytoplasmic + 16 tRNA(Gly), cytoplasmic + 11 tRNA(Lys), cytoplasmic + 15 tRNA(Phe), cytoplasmic + 6 tRNA(Pro), cytoplasmic + 16 tRNA(Ser), cytoplasmic + 11 tRNA(Thr), cytoplasmic + 8 tRNA(Asp), cytoplasmic + KLMA 30035 peptide + 7 s_1583 + 9 s_1591 in the cytoplasm. r_KLMA_30035_peptide_translation, no gene assigned.
- 391 ATP + 782 H2O + 391 GTP + 11 Val-tRNA(Val) + 9 Ile-tRNA(Ile) + 15 Leu-tRNA(Leu) + 2 Trp-tRNA(Trp) + 5 Met-tRNA(Met) + Cys-tRNA(Cys) + 6 His-tRNA(His) + 6 Tyr-tRNA(Tyr) + 14 Ala-tRNA(Ala) + 9 Asn-tRNA(Asn) + 11 Gln-tRNA(Gln) + 18 Gly-tRNA(Gly) + 16 Lys-tRNA(Lys) + 11 Phe-tRNA(Phe) + 10 Pro-tRNA(Pro) + 7 Ser-tRNA(Ser) + 10 Thr-tRNA(Thr) + 13 Asp-tRNA(Asp) + 6 s_0428 + 15 s_0748 -> 782 H+ + 391 ADP + 782 phosphate + 391 GDP + 11 tRNA(Val), cytoplasmic + 9 tRNA(Ile), cytoplasmic + 15 tRNA(Leu), cytoplasmic + 2 tRNA(Trp), cytoplasmic + 5 tRNA(Met), cytoplasmic + tRNA(Cys), cytoplasmic + 6 tRNA(His), cytoplasmic + 6 tRNA(Tyr), cytoplasmic + 14 tRNA(Ala), cytoplasmic + 9 tRNA(Asn), cytoplasmic + 11 tRNA(Gln), cytoplasmic + 18 tRNA(Gly), cytoplasmic + 16 tRNA(Lys), cytoplasmic + 11 tRNA(Phe), cytoplasmic + 10 tRNA(Pro), cytoplasmic + 7 tRNA(Ser), cytoplasmic + 10 tRNA(Thr), cytoplasmic + 13 tRNA(Asp), cytoplasmic + KLMA 30042 peptide + 6 s_1583 + 15 s_1591 in the cytoplasm. r_KLMA_30042_peptide_translation, no gene assigned.
- 1043 ATP + 2086 H2O + 1043 GTP + 40 Val-tRNA(Val) + 32 Ile-tRNA(Ile) + 48 Leu-tRNA(Leu) + 6 Trp-tRNA(Trp) + 13 Met-tRNA(Met) + 11 Cys-tRNA(Cys) + 17 His-tRNA(His) + 23 Tyr-tRNA(Tyr) + 36 Ala-tRNA(Ala) + 16 Asn-tRNA(Asn) + 34 Gln-tRNA(Gln) + 30 Gly-tRNA(Gly) + 30 Lys-tRNA(Lys) + 12 Phe-tRNA(Phe) + 15 Pro-tRNA(Pro) + 39 Ser-tRNA(Ser) + 39 Thr-tRNA(Thr) + 27 Asp-tRNA(Asp) + 16 s_0428 + 37 s_0748 -> 2086 H+ + 1043 ADP + 2086 phosphate + 1043 GDP + 40 tRNA(Val), cytoplasmic + 32 tRNA(Ile), cytoplasmic + 48 tRNA(Leu), cytoplasmic + 6 tRNA(Trp), cytoplasmic + 13 tRNA(Met), cytoplasmic + 11 tRNA(Cys), cytoplasmic + 17 tRNA(His), cytoplasmic + 23 tRNA(Tyr), cytoplasmic + 36 tRNA(Ala), cytoplasmic + 16 tRNA(Asn), cytoplasmic + 34 tRNA(Gln), cytoplasmic + 30 tRNA(Gly), cytoplasmic + 30 tRNA(Lys), cytoplasmic + 12 tRNA(Phe), cytoplasmic + 15 tRNA(Pro), cytoplasmic + 39 tRNA(Ser), cytoplasmic + 39 tRNA(Thr), cytoplasmic + 27 tRNA(Asp), cytoplasmic + KLMA 30047 peptide + 16 s_1583 + 37 s_1591 in the cytoplasm. r_KLMA_30047_peptide_translation, no gene assigned.
- 821 ATP + 1642 H2O + 821 GTP + 18 Val-tRNA(Val) + 28 Ile-tRNA(Ile) + 55 Leu-tRNA(Leu) + 10 Trp-tRNA(Trp) + 16 Met-tRNA(Met) + 4 Cys-tRNA(Cys) + 8 His-tRNA(His) + 25 Tyr-tRNA(Tyr) + 17 Ala-tRNA(Ala) + 13 Asn-tRNA(Asn) + 15 Gln-tRNA(Gln) + 14 Gly-tRNA(Gly) + 24 Lys-tRNA(Lys) + 32 Phe-tRNA(Phe) + 14 Pro-tRNA(Pro) + 35 Ser-tRNA(Ser) + 24 Thr-tRNA(Thr) + 16 Asp-tRNA(Asp) + 22 s_0428 + 20 s_0748 -> 1642 H+ + 821 ADP + 1642 phosphate + 821 GDP + 18 tRNA(Val), cytoplasmic + 28 tRNA(Ile), cytoplasmic + 55 tRNA(Leu), cytoplasmic + 10 tRNA(Trp), cytoplasmic + 16 tRNA(Met), cytoplasmic + 4 tRNA(Cys), cytoplasmic + 8 tRNA(His), cytoplasmic + 25 tRNA(Tyr), cytoplasmic + 17 tRNA(Ala), cytoplasmic + 13 tRNA(Asn), cytoplasmic + 15 tRNA(Gln), cytoplasmic + 14 tRNA(Gly), cytoplasmic + 24 tRNA(Lys), cytoplasmic + 32 tRNA(Phe), cytoplasmic + 14 tRNA(Pro), cytoplasmic + 35 tRNA(Ser), cytoplasmic + 24 tRNA(Thr), cytoplasmic + 16 tRNA(Asp), cytoplasmic + KLMA 30063 peptide + 22 s_1583 + 20 s_1591 in the cytoplasm. r_KLMA_30063_peptide_translation, no gene assigned.
- 403 ATP + 806 H2O + 403 GTP + 9 Val-tRNA(Val) + 16 Ile-tRNA(Ile) + 22 Leu-tRNA(Leu) + 2 Trp-tRNA(Trp) + 2 Met-tRNA(Met) + 4 Cys-tRNA(Cys) + 4 His-tRNA(His) + 7 Tyr-tRNA(Tyr) + 13 Ala-tRNA(Ala) + 7 Asn-tRNA(Asn) + 8 Gln-tRNA(Gln) + 12 Gly-tRNA(Gly) + 14 Lys-tRNA(Lys) + 6 Phe-tRNA(Phe) + 7 Pro-tRNA(Pro) + 15 Ser-tRNA(Ser) + 10 Thr-tRNA(Thr) + 10 Asp-tRNA(Asp) + 13 s_0428 + 20 s_0748 -> 806 H+ + 403 ADP + 806 phosphate + 403 GDP + 9 tRNA(Val), cytoplasmic + 16 tRNA(Ile), cytoplasmic + 22 tRNA(Leu), cytoplasmic + 2 tRNA(Trp), cytoplasmic + 2 tRNA(Met), cytoplasmic + 4 tRNA(Cys), cytoplasmic + 4 tRNA(His), cytoplasmic + 7 tRNA(Tyr), cytoplasmic + 13 tRNA(Ala), cytoplasmic + 7 tRNA(Asn), cytoplasmic + 8 tRNA(Gln), cytoplasmic + 12 tRNA(Gly), cytoplasmic + 14 tRNA(Lys), cytoplasmic + 6 tRNA(Phe), cytoplasmic + 7 tRNA(Pro), cytoplasmic + 15 tRNA(Ser), cytoplasmic + 10 tRNA(Thr), cytoplasmic + 10 tRNA(Asp), cytoplasmic + KLMA 30070 peptide + 13 s_1583 + 20 s_1591 in the cytoplasm. r_KLMA_30070_peptide_translation, no gene assigned.
- 1371 ATP + 2742 H2O + 1371 GTP + 46 Val-tRNA(Val) + 56 Ile-tRNA(Ile) + 71 Leu-tRNA(Leu) + Trp-tRNA(Trp) + 12 Met-tRNA(Met) + 3 Cys-tRNA(Cys) + 11 His-tRNA(His) + 16 Tyr-tRNA(Tyr) + 35 Ala-tRNA(Ala) + 31 Asn-tRNA(Asn) + 27 Gln-tRNA(Gln) + 40 Gly-tRNA(Gly) + 56 Lys-tRNA(Lys) + 25 Phe-tRNA(Phe) + 37 Pro-tRNA(Pro) + 53 Ser-tRNA(Ser) + 44 Thr-tRNA(Thr) + 37 Asp-tRNA(Asp) + 32 s_0428 + 52 s_0748 -> 2742 H+ + 1371 ADP + 2742 phosphate + 1371 GDP + 46 tRNA(Val), cytoplasmic + 56 tRNA(Ile), cytoplasmic + 71 tRNA(Leu), cytoplasmic + tRNA(Trp), cytoplasmic + 12 tRNA(Met), cytoplasmic + 3 tRNA(Cys), cytoplasmic + 11 tRNA(His), cytoplasmic + 16 tRNA(Tyr), cytoplasmic + 35 tRNA(Ala), cytoplasmic + 31 tRNA(Asn), cytoplasmic + 27 tRNA(Gln), cytoplasmic + 40 tRNA(Gly), cytoplasmic + 56 tRNA(Lys), cytoplasmic + 25 tRNA(Phe), cytoplasmic + 37 tRNA(Pro), cytoplasmic + 53 tRNA(Ser), cytoplasmic + 44 tRNA(Thr), cytoplasmic + 37 tRNA(Asp), cytoplasmic + KLMA 30071 peptide + 32 s_1583 + 52 s_1591 in the cytoplasm. r_KLMA_30071_peptide_translation, no gene assigned.
- 1161 ATP + 2322 H2O + 1161 GTP + 55 Val-tRNA(Val) + 54 Ile-tRNA(Ile) + 50 Leu-tRNA(Leu) + 12 Trp-tRNA(Trp) + 9 Met-tRNA(Met) + 7 Cys-tRNA(Cys) + 7 His-tRNA(His) + 26 Tyr-tRNA(Tyr) + 46 Ala-tRNA(Ala) + 37 Asn-tRNA(Asn) + 12 Gln-tRNA(Gln) + 56 Gly-tRNA(Gly) + 31 Lys-tRNA(Lys) + 40 Phe-tRNA(Phe) + 21 Pro-tRNA(Pro) + 41 Ser-tRNA(Ser) + 24 Thr-tRNA(Thr) + 14 Asp-tRNA(Asp) + 11 s_0428 + 27 s_0748 -> 2322 H+ + 1161 ADP + 2322 phosphate + 1161 GDP + 55 tRNA(Val), cytoplasmic + 54 tRNA(Ile), cytoplasmic + 50 tRNA(Leu), cytoplasmic + 12 tRNA(Trp), cytoplasmic + 9 tRNA(Met), cytoplasmic + 7 tRNA(Cys), cytoplasmic + 7 tRNA(His), cytoplasmic + 26 tRNA(Tyr), cytoplasmic + 46 tRNA(Ala), cytoplasmic + 37 tRNA(Asn), cytoplasmic + 12 tRNA(Gln), cytoplasmic + 56 tRNA(Gly), cytoplasmic + 31 tRNA(Lys), cytoplasmic + 40 tRNA(Phe), cytoplasmic + 21 tRNA(Pro), cytoplasmic + 41 tRNA(Ser), cytoplasmic + 24 tRNA(Thr), cytoplasmic + 14 tRNA(Asp), cytoplasmic + KLMA 30073 peptide + 11 s_1583 + 27 s_1591 in the cytoplasm. r_KLMA_30073_peptide_translation, no gene assigned.
- 967 ATP + 1934 H2O + 967 GTP + 33 Val-tRNA(Val) + 31 Ile-tRNA(Ile) + 53 Leu-tRNA(Leu) + 7 Trp-tRNA(Trp) + 13 Met-tRNA(Met) + 4 Cys-tRNA(Cys) + 13 His-tRNA(His) + 10 Tyr-tRNA(Tyr) + 48 Ala-tRNA(Ala) + 16 Asn-tRNA(Asn) + 18 Gln-tRNA(Gln) + 21 Gly-tRNA(Gly) + 24 Lys-tRNA(Lys) + 22 Phe-tRNA(Phe) + 16 Pro-tRNA(Pro) + 33 Ser-tRNA(Ser) + 30 Thr-tRNA(Thr) + 27 Asp-tRNA(Asp) + 28 s_0428 + 36 s_0748 -> 1934 H+ + 967 ADP + 1934 phosphate + 967 GDP + 33 tRNA(Val), cytoplasmic + 31 tRNA(Ile), cytoplasmic + 53 tRNA(Leu), cytoplasmic + 7 tRNA(Trp), cytoplasmic + 13 tRNA(Met), cytoplasmic + 4 tRNA(Cys), cytoplasmic + 13 tRNA(His), cytoplasmic + 10 tRNA(Tyr), cytoplasmic + 48 tRNA(Ala), cytoplasmic + 16 tRNA(Asn), cytoplasmic + 18 tRNA(Gln), cytoplasmic + 21 tRNA(Gly), cytoplasmic + 24 tRNA(Lys), cytoplasmic + 22 tRNA(Phe), cytoplasmic + 16 tRNA(Pro), cytoplasmic + 33 tRNA(Ser), cytoplasmic + 30 tRNA(Thr), cytoplasmic + 27 tRNA(Asp), cytoplasmic + KLMA 30075 peptide + 28 s_1583 + 36 s_1591 in the cytoplasm. r_KLMA_30075_peptide_translation, no gene assigned.